One subsystem of 326523.5 (emmamglass/ProbioticsAndWomensHealth), a genome-scale metabolic model of Neisseria zoodegmatis: 10 reactions and 8 genes.
The model file names no subsystems; reactions are grouped by the subsystem or pathway that their identifiers have in BiGG, VMH, KEGG or MetaCyc, so a group may be only a fragment of its pathway.
Gene identifiers with a prefix, such as nzo:SAMEA4504057_1728, appear to be sequence matches in KEGG and can belong to other species.

- Cadaverine + S-Adenosylmethioninamine <=> Aminopropylcadaverine + H+ + 5-Methylthioadenosine in the cytosol. S-adenosylmethioninamine:cadaverine 3-aminopropyltransferase (EC 2.5.1.16), encoded by nzo:SAMEA4504057_1728.
- NADP + Isocitrate => NADPH + CO2 + 2-Oxoglutarate in the cytosol. Isocitrate Dehydrogenase (Nadp+) (EC 1.1.1.42), encoded by nzo:SAMEA4504057_1772.
- R-S-Glutathione + H2O <=> R-S-Cysteinylglycine + L-Glutamate in the cytosol. (5-Glutamyl)-peptide:amino-acid 5-glutamyltransferase (EC 2.3.2.2), encoded by nzo:SAMEA4504057_0311.
- ATP + L-Glutamate + L-Cysteine => ADP + Phosphate + H+ + gamma-Glutamylcysteine in the cytosol. Gamma-Glutamylcysteine Synthetase (EC 6.3.2.2), encoded by nzo:SAMEA4504057_1240.
- Glycine + gamma-Glutamylcysteine + ATP => ADP + Phosphate + GSH + H+ in the cytosol. Glutathione Synthase (EC 6.3.2.3), encoded by nzo:SAMEA4504057_1002.
- H2O2 + 2 GSH => 2 H2O + Oxidized glutathione in the cytosol. GLUTATHIONE PEROXIDASE 6 (EC 1.11.1.9), encoded by nzo:SAMEA4504057_0996.
- L-Amino acid + GSH <=> (5-L-Glutamyl)-L-amino acid + Cys-Gly in the cytosol. Glutathione:L-Amino-Acid 5-Glutamyltransferase (EC 2.3.2.2), encoded by nzo:SAMEA4504057_0311.
- Cys-Gly + H2O <=> Glycine + L-Cysteine in the cytosol. L-cysteinylglycine dipeptidase (EC 3.4.11.1, 3.4.11.2, 3.4.11.23), encoded by nzo:SAMEA4504057_2193 or nzo:SAMEA4504057_1344.
- R-S-Cysteinylglycine + H2O <=> R-S-Alanine + Glycine in the cytosol. Cytosol Aminopeptidase (EC 3.4.11.1, 3.4.11.2, 3.4.11.23), encoded by nzo:SAMEA4504057_2193 or nzo:SAMEA4504057_1344.
- H2O + GSH <=> L-Glutamate + Cys-Gly in the cytosol. Glutathione Gamma-Glutamylaminopeptidase (EC 2.3.2.2, 3.4.19.13), encoded by nzo:SAMEA4504057_0311.

Subsystem: Glutathione metabolism